Lactobacillus salivarius strain JCM 1042 (Tjmoutinho/Lactobacillus): Starch and sucrose metabolism
Organism: Ligilactobacillus salivarius
6 reactions and 6 genes.
The model file names no subsystems; reactions are grouped by the subsystem or pathway that their identifiers have in BiGG, VMH, KEGG or MetaCyc, so a group may be only a fragment of its pathway.

- ATP + Glucose-1-phosphate <=> PPi + ADPglucose in the cytosol. ATP:alpha-D-glucose-1-phosphate adenylyltransferase (EC 2.7.7.27), encoded by 1624__SBML_DOT6SBML_DOT__peg_._884 and 1624__SBML_DOT6SBML_DOT__peg_._885.
- Phosphate + TRHL <=> D-Glucose + beta-D-Glucose 1-phosphate in the cytosol. alpha,alpha-Trehalose:orthophosphate beta-D-glucosyltransferase (EC 2.4.1.64), encoded by 1624__SBML_DOT6SBML_DOT__peg_._871.
- Phosphate + Maltose <=> D-Glucose + beta-D-Glucose 1-phosphate in the cytosol. Maltose:phosphate 1-beta-D-glucosyltransferase (EC 2.4.1.8), encoded by 1624__SBML_DOT6SBML_DOT__peg_._871.
- H2O + Trehalose 6-phosphate <=> D-Glucose + D-glucose-6-phosphate in the cytosol. alpha,alpha-Trehalose-6-phosphate phosphoglucohydrolase (EC 3.2.1.122, 3.2.1.93), encoded by 1624__SBML_DOT6SBML_DOT__peg_._1086.
- beta-D-Glucose 1-phosphate <=> beta-D-Glucose 6-phosphate in the cytosol. beta-D-Glucose 1-phosphate 1,6-phosphomutase (EC 5.4.2.6), encoded by 1624__SBML_DOT6SBML_DOT__peg_._870 or 1624__SBML_DOT6SBML_DOT__peg_._870.
- H+ + Glucose-1-phosphate + 1,3-Bisphospho-D-glycerate <=> 3-Phosphoglycerate + alpha-D-glucose-1,6-biphosphate in the cytosol. 3-phospho-D-glyceroyl-phosphate:alpha-D-glucose-1-phosphate 6-phosphotransferase (EC 2.7.1.106), encoded by 1624__SBML_DOT6SBML_DOT__peg_._479.

Genes: 1624__SBML_DOT6SBML_DOT__peg_._884, 1624__SBML_DOT6SBML_DOT__peg_._885, 1624__SBML_DOT6SBML_DOT__peg_._871, 1624__SBML_DOT6SBML_DOT__peg_._479, 1624__SBML_DOT6SBML_DOT__peg_._870, 1624__SBML_DOT6SBML_DOT__peg_._1086